AGORA2 Klebsiella pneumoniae subsp pneumoniae KPNIH21: Transport, periplasmatic (part 3 of 3)
Organism: Klebsiella pneumoniae subsp pneumoniae KPNIH21
474 reactions.
Reactions are grouped by the subsystem they have in other AGORA2 strains.

reaction | equation | compartment | EC | gene rule | PMID
D-mannose transport via PEP:Pyr PTS, periplasmatic | D-Mannose [periplasm] + Phosphoenolpyruvate [cytoplasm] → D-Mannose 6-phosphate [cytoplasm] + Pyruvate [cytoplasm] | several | - | - | -
Melibiose diffusion extracellular to periplasm | Melibiose [extracellular] ⇌ Melibiose [periplasm] | several | - | - | -
melibiose transport via ABC system (import), periplasmatic | ATP [cytoplasm] + H2O [cytoplasm] + Melibiose [periplasm] → ADP [cytoplasm] + H+ [cytoplasm] + Melibiose [cytoplasm] + phosphate [cytoplasm] | several | - | - | -
Melibiose transport in via symport, reversible, periplasmatic | H+ [periplasm] + Melibiose [periplasm] ⇌ H+ [cytoplasm] + Melibiose [cytoplasm] | several | - | - | -
methanol diffusion extracellular to periplasm | methanol [extracellular] ⇌ methanol [periplasm] | several | - | - | -
Methanol Diffusion, periplasmatic | methanol [periplasm] ⇌ methanol [cytoplasm] | several | - | - | -
L-methionyl-L-alanine diffusion extracellular to periplasm | L-methionyl-L-alanine [extracellular] ⇌ L-methionyl-L-alanine [periplasm] | several | - | - | -
L-methionyl-L-alanine transport via ABC system, periplasmatic | ATP [cytoplasm] + H2O [cytoplasm] + L-methionyl-L-alanine [periplasm] → ADP [cytoplasm] + H+ [cytoplasm] + L-methionyl-L-alanine [cytoplasm] + phosphate [cytoplasm] | several | - | - | -
L-methionine-R-sulfoxide diffusion extracellular to periplasm | L-methionine-R-sulfoxide [extracellular] ⇌ L-methionine-R-sulfoxide [periplasm] | several | - | - | -
L-methionine R-oxide transport via ABC system, periplasmatic | ATP [cytoplasm] + H2O [cytoplasm] + L-methionine-R-sulfoxide [periplasm] → ADP [cytoplasm] + H+ [cytoplasm] + L-methionine-R-sulfoxide [cytoplasm] + phosphate [cytoplasm] | several | - | - | -
L-Methionine Sulfoxide diffusion extracellular to periplasm | L-Methionine Sulfoxide [extracellular] ⇌ L-Methionine Sulfoxide [periplasm] | several | - | - | -
L-methionine S-oxide transport via ABC system, periplasmatic | ATP [cytoplasm] + H2O [cytoplasm] + L-Methionine Sulfoxide [periplasm] → ADP [cytoplasm] + H+ [cytoplasm] + L-Methionine Sulfoxide [cytoplasm] + phosphate [cytoplasm] | several | - | - | -
D-Methionine diffusion extracellular to periplasm | D-Methionine [extracellular] ⇌ D-Methionine [periplasm] | several | - | - | -
D-methionine transport via ABC system, periplasmatic | ATP [cytoplasm] + H2O [cytoplasm] + D-Methionine [periplasm] → ADP [cytoplasm] + H+ [cytoplasm] + D-Methionine [cytoplasm] + phosphate [cytoplasm] | several | - | - | -
L-methionine diffusion extracellular to periplasm | L-methionine [extracellular] ⇌ L-methionine [periplasm] | several | - | - | -
L-methionine transport via ABC system, periplasmatic | ATP [cytoplasm] + H2O [cytoplasm] + L-methionine [periplasm] → ADP [cytoplasm] + H+ [cytoplasm] + L-methionine [cytoplasm] + phosphate [cytoplasm] | several | - | - | -
magnesium diffusion extracellular to periplasm | magnesium [extracellular] ⇌ magnesium [periplasm] | several | - | - | -
magnesium transport via ABC system, periplasmatic | ATP [cytoplasm] + H2O [cytoplasm] + magnesium [periplasm] → ADP [cytoplasm] + H+ [cytoplasm] + magnesium [cytoplasm] + phosphate [cytoplasm] | several | - | - | -
magnesium transport in/out via permease (no H+), periplasmatic | magnesium [cytoplasm] ⇌ magnesium [periplasm] | several | - | - | -
Facilitated Diffusion via Aquaporin into Extracellular Space, periplasmatic | methylammonium [cytoplasm] ⇌ methylammonium [periplasm] | several | - | - | -
methylammonium diffusion extracellular to periplasm | methylammonium [extracellular] ⇌ methylammonium [periplasm] | several | - | - | -
Mn2+ diffusion extracellular to periplasm | Mn2+ [extracellular] ⇌ Mn2+ [periplasm] | several | - | - | -
manganese transport via ABC system, periplasmatic | ATP [cytoplasm] + H2O [cytoplasm] + Mn2+ [periplasm] → ADP [cytoplasm] + H+ [cytoplasm] + Mn2+ [cytoplasm] + phosphate [cytoplasm] | several | - | - | -
manganese transport in via proton symport, periplasmatic | H+ [periplasm] + Mn2+ [periplasm] → H+ [cytoplasm] + Mn2+ [cytoplasm] | several | - | - | -
D-Mannitol diffusion extracellular to periplasm | D-Mannitol [extracellular] ⇌ D-Mannitol [periplasm] | several | - | - | -
mannitol transport via PEP:Pyr PTS, periplasmatic | D-Mannitol [periplasm] + Phosphoenolpyruvate [cytoplasm] → D-Mannitol 1-phosphate [cytoplasm] + Pyruvate [cytoplasm] | several | - | - | -
3-(n-Morpholino)Propanesulfonic Acid diffusion extracellular to periplasm | 3-(n-Morpholino)Propanesulfonic Acid [extracellular] ⇌ 3-(n-Morpholino)Propanesulfonic Acid [periplasm] | several | - | - | -
MOPS transport via ABC system, periplasmatic | ATP [cytoplasm] + H2O [cytoplasm] + 3-(n-Morpholino)Propanesulfonic Acid [periplasm] → ADP [cytoplasm] + H+ [cytoplasm] + 3-(n-Morpholino)Propanesulfonic Acid [cytoplasm] + phosphate [cytoplasm] | several | - | - | -
methanesulfonate diffusion extracellular to periplasm | methanesulfonate [extracellular] ⇌ methanesulfonate [periplasm] | several | - | - | -
methanesulfonate transport via ABC system (periplasm), periplasmatic | ATP [cytoplasm] + H2O [cytoplasm] + methanesulfonate [periplasm] → ADP [cytoplasm] + H+ [cytoplasm] + methanesulfonate [cytoplasm] + phosphate [cytoplasm] | several | - | - | -
Sodium diffusion extracellular to periplasm | Sodium [extracellular] ⇌ Sodium [periplasm] | several | - | - | -
Nicotinic acid transport by proton symport reversible, periplasmatic | H+ [cytoplasm] + Nicotinate [cytoplasm] ⇌ H+ [periplasm] + Nicotinate [periplasm] | several | - | - | -
Nicotinate diffusion extracellular to periplasm | Nicotinate [extracellular] ⇌ Nicotinate [periplasm] | several | - | - | -
sodium transport out via proton antiport, periplasmatic | H+ [periplasm] + Sodium [cytoplasm] → H+ [cytoplasm] + Sodium [periplasm] | several | - | - | -
Nicotinamide transport by proton symport reversible, periplasmatic | H+ [cytoplasm] + Nicotinamide [cytoplasm] ⇌ H+ [periplasm] + Nicotinamide [periplasm] | several | - | - | -
Nicotinamide diffusion extracellular to periplasm | Nicotinamide [extracellular] ⇌ Nicotinamide [periplasm] | several | - | - | -
Nitrosochloramphenicol diffusion extracellular to periplasm | Nitrosochloramphenicol [extracellular] ⇌ Nitrosochloramphenicol [periplasm] | several | - | - | -
Transport of Ammonium ion, periplasmatic | Ammonium [periplasm] ⇌ Ammonium [cytoplasm] | several | - | - | -
Ammonium diffusion extracellular to periplasm | Ammonium [extracellular] ⇌ Ammonium [periplasm] | several | - | - | -
nickel diffusion extracellular to periplasm | nickel [extracellular] ⇌ nickel [periplasm] | several | - | - | -
nickel transport via ABC system, periplasmatic | ATP [cytoplasm] + H2O [cytoplasm] + nickel [periplasm] → ADP [cytoplasm] + H+ [cytoplasm] + nickel [cytoplasm] + phosphate [cytoplasm] | several | - | - | -
NMN diffusion extracellular to periplasm | NMN [extracellular] ⇌ NMN [periplasm] | several | - | - | -
NMN permease, periplasmatic | NMN [periplasm] → NMN [cytoplasm] | several | - | - | -
Nitrite diffusion extracellular to periplasm | Nitrite [extracellular] ⇌ Nitrite [periplasm] | several | - | - | -
nitrite transport in via proton symport, reversible, periplasmatic | H+ [periplasm] + Nitrite [periplasm] ⇌ H+ [cytoplasm] + Nitrite [cytoplasm] | several | - | - | -
Nitrate diffusion extracellular to periplasm | Nitrate [extracellular] ⇌ Nitrate [periplasm] | several | - | - | -
nitrate transport via ABC system, periplasmatic | ATP [cytoplasm] + H2O [cytoplasm] + Nitrate [periplasm] → ADP [cytoplasm] + H+ [cytoplasm] + Nitrate [cytoplasm] + phosphate [cytoplasm] | several | 3.6.3.26 | - | -
nitrate transport in via proton symport, periplasmatic | H+ [periplasm] + Nitrate [periplasm] → H+ [cytoplasm] + Nitrate [cytoplasm] | several | - | - | -
Nitrazepam, Benzalin, Neozepam diffusion extracellular to periplasm | Nitrazepam, Benzalin, Neozepam [extracellular] ⇌ Nitrazepam, Benzalin, Neozepam [periplasm] | several | - | - | -
O2 transport in via diffusion, periplasmatic | O2 [periplasm] → O2 [cytoplasm] | several | - | - | -
O2 diffusion extracellular to periplasm | O2 [extracellular] ⇌ O2 [periplasm] | several | - | - | -
octadecanoate (n-C18:0) diffusion extracellular to periplasm | octadecanoate (n-C18:0) [extracellular] ⇌ octadecanoate (n-C18:0) [periplasm] | several | - | - | -
Octadecanoate transport via proton symport, periplasmatic | H+ [periplasm] + octadecanoate (n-C18:0) [periplasm] → H+ [cytoplasm] + octadecanoate (n-C18:0) [cytoplasm] | several | - | - | -
Oxalate secretion by diffusion, periplasmatic | oxalate(2-) [cytoplasm] → oxalate(2-) [periplasm] | several | - | - | -
oxalate(2-) diffusion extracellular to periplasm | oxalate(2-) [extracellular] ⇌ oxalate(2-) [periplasm] | several | - | - | -
Lead diffusion extracellular to periplasm | Lead [extracellular] ⇌ Lead [periplasm] | several | - | - | -
Lead (Pb+2) ABC transporter, periplasmatic | ATP [cytoplasm] + H2O [cytoplasm] + Lead [cytoplasm] → ADP [cytoplasm] + H+ [cytoplasm] + Lead [periplasm] + phosphate [cytoplasm] | several | - | - | -
Protoheme diffusion extracellular to periplasm | Protoheme [extracellular] ⇌ Protoheme [periplasm] | several | - | - | -
Heme transport via ABC system, periplasmatic | ATP [cytoplasm] + H2O [cytoplasm] + Protoheme [periplasm] → ADP [cytoplasm] + H+ [cytoplasm] + Protoheme [cytoplasm] + phosphate [cytoplasm] | several | - | - | -
L-phenylalanine diffusion extracellular to periplasm | L-phenylalanine [extracellular] ⇌ L-phenylalanine [periplasm] | several | - | - | -
L-phenylalanine reversible transport via proton symport, periplasmatic | H+ [periplasm] + L-phenylalanine [periplasm] ⇌ H+ [cytoplasm] + L-phenylalanine [cytoplasm] | several | - | - | -
phosphate transport via ABC system, periplasmatic | ATP [cytoplasm] + H2O [cytoplasm] + phosphate [periplasm] → ADP [cytoplasm] + H+ [cytoplasm] + 2 phosphate [cytoplasm] | several | - | - | -
PIt6b irreversible, periplasmatic | H+ [periplasm] + phosphate [periplasm] → H+ [cytoplasm] + phosphate [cytoplasm] | several | - | - | -
PIt7ir, periplasmatic | 3 Sodium [periplasm] + phosphate [periplasm] → 3 Sodium [cytoplasm] + phosphate [cytoplasm] | several | - | - | -
hydrogenphosphate diffusion extracellular to periplasm | phosphate [extracellular] ⇌ phosphate [periplasm] | several | - | - | -
(R)-Pantothenate diffusion extracellular to periplasm | (R)-Pantothenate [extracellular] ⇌ (R)-Pantothenate [periplasm] | several | - | - | -
Pantothenate sodium symporter, periplasmatic | Sodium [periplasm] + (R)-Pantothenate [periplasm] → Sodium [cytoplasm] + (R)-Pantothenate [cytoplasm] | several | - | - | -
Diphosphate exporter, periplasmatic | Diphosphate [cytoplasm] → Diphosphate [periplasm] | several | - | - | -
Diphosphate diffusion extracellular to periplasm | Diphosphate [extracellular] ⇌ Diphosphate [periplasm] | several | - | - | -
Phenylpropanoate diffusion extracellular to periplasm | Phenylpropanoate [extracellular] ⇌ Phenylpropanoate [periplasm] | several | - | - | -
3-phenylpropionate transport via proton symport, reversible, periplasmatic | H+ [periplasm] + Phenylpropanoate [periplasm] ⇌ H+ [cytoplasm] + Phenylpropanoate [cytoplasm] | several | - | - | -
L-proline diffusion extracellular to periplasm | L-proline [extracellular] ⇌ L-proline [periplasm] | several | - | - | -
Transport of Proline via Pat4, periplasmatic | L-proline [periplasm] ⇌ L-proline [cytoplasm] | several | - | - | -
L-proline transport via ABC system, periplasmatic | ATP [cytoplasm] + H2O [cytoplasm] + L-proline [periplasm] → ADP [cytoplasm] + H+ [cytoplasm] + phosphate [cytoplasm] + L-proline [cytoplasm] | several | - | - | -
L proline transport in via proton symport, periplasmatic | H+ [periplasm] + L-proline [periplasm] → H+ [cytoplasm] + L-proline [cytoplasm] | several | - | - | -
Na+/Proline-L Symporter, periplasmatic | Sodium [periplasm] + L-proline [periplasm] → Sodium [cytoplasm] + L-proline [cytoplasm] | several | - | - | -
Putrescine diffusion extracellular to periplasm | Putrescine [extracellular] ⇌ Putrescine [periplasm] | several | - | - | -
Putrescine-ABC transport, periplasmatic | ATP [cytoplasm] + H2O [cytoplasm] + Putrescine [periplasm] → ADP [cytoplasm] + H+ [cytoplasm] + phosphate [cytoplasm] + Putrescine [cytoplasm] | several | 3.6.3.31 | - | -
R406 diffusion extracellular to periplasm | R406 [extracellular] ⇌ R406 [periplasm] | several | - | - | -
R788 (Fostamatinib) diffusion extracellular to periplasm | R788 (Fostamatinib) [extracellular] ⇌ R788 (Fostamatinib) [periplasm] | several | - | - | -
Raffinose diffusion extracellular to periplasm | Raffinose [extracellular] ⇌ Raffinose [periplasm] | several | - | - | -
raffinose transport via ABC system (import), periplasmatic | ATP [cytoplasm] + H2O [cytoplasm] + Raffinose [periplasm] → ADP [cytoplasm] + H+ [cytoplasm] + phosphate [cytoplasm] + Raffinose [cytoplasm] | several | - | - | -
Riboflavin diffusion extracellular to periplasm | Riboflavin [extracellular] ⇌ Riboflavin [periplasm] | several | - | - | -
riboflavin transport in via proton symport reversible, periplasmatic | H+ [periplasm] + Riboflavin [periplasm] ⇌ H+ [cytoplasm] + Riboflavin [cytoplasm] | several | - | - | -
D-ribose diffusion extracellular to periplasm | D-ribose [extracellular] ⇌ D-ribose [periplasm] | several | - | - | -
D-ribose transport via ABC system, periplasmatic | ATP [cytoplasm] + H2O [cytoplasm] + D-ribose [periplasm] → ADP [cytoplasm] + H+ [cytoplasm] + phosphate [cytoplasm] + D-ribose [cytoplasm] | several | 3.6.3.17 | - | -
D-ribose transport out via ABC system, periplasmatic | ATP [cytoplasm] + H2O [cytoplasm] + D-ribose [cytoplasm] → ADP [cytoplasm] + H+ [cytoplasm] + phosphate [cytoplasm] + D-ribose [periplasm] | several | - | - | -
L-Rhamnose diffusion extracellular to periplasm | L-Rhamnose [extracellular] ⇌ L-Rhamnose [periplasm] | several | - | - | -
L-rhamnose transport via proton symport, periplasmatic | H+ [periplasm] + L-Rhamnose [periplasm] ⇌ H+ [cytoplasm] + L-Rhamnose [cytoplasm] | several | - | - | -
Salicin diffusion extracellular to periplasm | Salicin [extracellular] ⇌ Salicin [periplasm] | several | - | - | -
salicin transport via PEP:Pyr PTS, periplasmatic | Phosphoenolpyruvate [cytoplasm] + Salicin [periplasm] → Pyruvate [cytoplasm] + Salicin 6-phosphate [cytoplasm] | several | - | - | -
D-glucitol diffusion extracellular to periplasm | D-glucitol [extracellular] ⇌ D-glucitol [periplasm] | several | - | - | -
D sorbitol transport via PEPPyr PTS, periplasmatic | Phosphoenolpyruvate [cytoplasm] + D-glucitol [periplasm] → Pyruvate [cytoplasm] + D-Sorbitol 6-phosphate [cytoplasm] | several | - | - | -
D-serine diffusion extracellular to periplasm | D-serine [extracellular] ⇌ D-serine [periplasm] | several | - | - | -
d_Serine transport via proton symport, periplasmatic | H+ [periplasm] + D-serine [periplasm] ⇌ H+ [cytoplasm] + D-serine [cytoplasm] | several | - | - | -
L-serine diffusion extracellular to periplasm | L-serine [extracellular] ⇌ L-serine [periplasm] | several | - | - | -
L-serine reversible transport via proton symport, periplasmatic | H+ [periplasm] + L-serine [periplasm] ⇌ H+ [cytoplasm] + L-serine [cytoplasm] | several | - | - | -
Siroheme diffusion extracellular to periplasm | Siroheme [extracellular] ⇌ Siroheme [periplasm] | several | - | - | -
Siroheme transport via ABC system, periplasmatic | ATP [cytoplasm] + H2O [cytoplasm] + Siroheme [periplasm] → ADP [cytoplasm] + H+ [cytoplasm] + phosphate [cytoplasm] + Siroheme [cytoplasm] | several | - | - | -
sulfate diffusion extracellular to periplasm | sulfate [extracellular] ⇌ sulfate [periplasm] | several | - | - | -
sulfate transport in via proton symport, periplasmatic | H+ [periplasm] + sulfate [periplasm] ⇌ H+ [cytoplasm] + sulfate [cytoplasm] | several | - | - | -
sulfate transport via ABC system, periplasmatic | ATP [cytoplasm] + H2O [cytoplasm] + sulfate [periplasm] → ADP [cytoplasm] + H+ [cytoplasm] + phosphate [cytoplasm] + sulfate [cytoplasm] | several | 3.6.3.25 | - | -
Spermidine diffusion extracellular to periplasm | Spermidine [extracellular] ⇌ Spermidine [periplasm] | several | - | - | -
spermidine transport via ABC system, periplasmatic | ATP [cytoplasm] + H2O [cytoplasm] + Spermidine [periplasm] → ADP [cytoplasm] + H+ [cytoplasm] + phosphate [cytoplasm] + Spermidine [cytoplasm] | several | 3.6.3.31 | - | -
L-Sorbose diffusion extracellular to periplasm | L-Sorbose [extracellular] ⇌ L-Sorbose [periplasm] | several | - | - | -
L-sorbose transport via ABC system, periplasmatic | ATP [cytoplasm] + H2O [cytoplasm] + L-Sorbose [periplasm] → ADP [cytoplasm] + H+ [cytoplasm] + phosphate [cytoplasm] + L-Sorbose [cytoplasm] | several | - | - | -
Stachyose diffusion extracellular to periplasm | Stachyose [extracellular] ⇌ Stachyose [periplasm] | several | - | - | -
stachyose transport via ABC system (import), periplasmatic | ATP [cytoplasm] + H2O [cytoplasm] + Stachyose [periplasm] → ADP [cytoplasm] + H+ [cytoplasm] + phosphate [cytoplasm] + Stachyose [cytoplasm] | several | - | - | -
Succinate diffusion extracellular to periplasm | Succinate [extracellular] ⇌ Succinate [periplasm] | several | - | - | -
succinate transport via proton symport (2 H), periplasmatic | 2 H+ [periplasm] + Succinate [periplasm] → 2 H+ [cytoplasm] + Succinate [cytoplasm] | several | - | - | -
Succinate transport via diffusion, periplasmatic | Succinate [cytoplasm] ⇌ Succinate [periplasm] | several | - | - | -
Succintate transport via proton symport (3 H), periplasmatic | 3 H+ [periplasm] + Succinate [periplasm] → 3 H+ [cytoplasm] + Succinate [cytoplasm] | several | - | - | -
Sucrose diffusion extracellular to periplasm | Sucrose [extracellular] ⇌ Sucrose [periplasm] | several | - | - | -
sucrose transport via PEP:Pyr PTS, periplasmatic | Phosphoenolpyruvate [cytoplasm] + Sucrose [periplasm] → Pyruvate [cytoplasm] + Sucrose 6-phosphate [cytoplasm] | several | - | - | -
sulfoacetate diffusion extracellular to periplasm | sulfoacetate [extracellular] ⇌ sulfoacetate [periplasm] | several | - | - | -
sulfoacetate transport via ABC system, periplasmatic | ATP [cytoplasm] + H2O [cytoplasm] + sulfoacetate [periplasm] → ADP [cytoplasm] + H+ [cytoplasm] + phosphate [cytoplasm] + sulfoacetate [cytoplasm] | several | - | - | -
Taurine diffusion extracellular to periplasm | Taurine [extracellular] ⇌ Taurine [periplasm] | several | - | - | -
taurine transport via ABC system, periplasmatic | ATP [cytoplasm] + H2O [cytoplasm] + Taurine [periplasm] → ADP [cytoplasm] + H+ [cytoplasm] + phosphate [cytoplasm] + Taurine [cytoplasm] | several | 3.6.3.36 | - | -
Taurocholate diffusion extracellular to periplasm | taurocholate [extracellular] ⇌ taurocholate [periplasm] | several | - | - | -
taurochenodeoxycholate diffusion extracellular to periplasm | taurochenodeoxycholate [extracellular] ⇌ taurochenodeoxycholate [periplasm] | several | - | - | -
Taurodeoxycholic acid diffusion extracellular to periplasm | Taurodeoxycholic acid [extracellular] ⇌ Taurodeoxycholic acid [periplasm] | several | - | - | -
Thiamin diffusion extracellular to periplasm | Thiamin [extracellular] ⇌ Thiamin [periplasm] | several | - | - | -
thiamine transport via ABC system, periplasmatic | ATP [cytoplasm] + H2O [cytoplasm] + Thiamin [periplasm] → ADP [cytoplasm] + H+ [cytoplasm] + phosphate [cytoplasm] + Thiamin [cytoplasm] | several | - | - | -
Thiamine Transport in via Proton Antiport, periplasmatic | H+ [cytoplasm] + Thiamin [periplasm] ⇌ H+ [periplasm] + Thiamin [cytoplasm] | several | - | - | -
L-threonine diffusion extracellular to periplasm | L-threonine [extracellular] ⇌ L-threonine [periplasm] | several | - | - | -
L-threonine reversible transport via proton symport, periplasmatic | H+ [periplasm] + L-threonine [periplasm] ⇌ H+ [cytoplasm] + L-threonine [cytoplasm] | several | - | - | -
Thymidine diffusion extracellular to periplasm | Thymidine [extracellular] ⇌ Thymidine [periplasm] | several | - | - | -
Thymidine Transport in via Proton Symport Reversible, periplasmatic | H+ [periplasm] + Thymidine [periplasm] ⇌ H+ [cytoplasm] + Thymidine [cytoplasm] | several | - | - | -
Trimethylamine N-oxide diffusion extracellular to periplasm | Trimethylamine N-oxide [extracellular] ⇌ Trimethylamine N-oxide [periplasm] | several | - | - | -
trimethylamine diffusion extracellular to periplasm | trimethylamine [extracellular] ⇌ trimethylamine [periplasm] | several | - | - | -
Trimethylamine transport via proton symport, reversible, periplasmatic | H+ [periplasm] + trimethylamine [periplasm] ⇌ H+ [cytoplasm] + trimethylamine [cytoplasm] | several | - | - | -
Trehalose diffusion extracellular to periplasm | Trehalose [extracellular] ⇌ Trehalose [periplasm] | several | - | - | -
trehalose transport via PEP:Pyr PTS, periplasmatic | Phosphoenolpyruvate [cytoplasm] + Trehalose [periplasm] → Pyruvate [cytoplasm] + alpha,alpha-Trehalose 6-phosphate [cytoplasm] | several | 2.7.1.69 | - | -
L-tryptophan diffusion extracellular to periplasm | L-tryptophan [extracellular] ⇌ L-tryptophan [periplasm] | several | - | - | -
L-tryptophan reversible transport via proton symport, periplasmatic | H+ [periplasm] + L-tryptophan [periplasm] ⇌ H+ [cytoplasm] + L-tryptophan [cytoplasm] | several | - | - | -
thiosulfate(2-) diffusion extracellular to periplasm | thiosulfate(2-) [extracellular] ⇌ thiosulfate(2-) [periplasm] | several | - | - | -
thiosulfate transport via ABC system, periplasmatic | ATP [cytoplasm] + H2O [cytoplasm] + thiosulfate(2-) [periplasm] → ADP [cytoplasm] + H+ [cytoplasm] + phosphate [cytoplasm] + thiosulfate(2-) [cytoplasm] | several | 3.6.3.25 | - | -
tetradecanoate (n-C14:0) diffusion extracellular to periplasm | tetradecanoate (n-C14:0) [extracellular] ⇌ tetradecanoate (n-C14:0) [periplasm] | several | - | - | -
Tetradecanoate transport via proton symport, periplasmatic | H+ [periplasm] + tetradecanoate (n-C14:0) [periplasm] → H+ [cytoplasm] + tetradecanoate (n-C14:0) [cytoplasm] | several | - | - | -
tyraminium diffusion extracellular to periplasm | Tyramine [extracellular] ⇌ Tyramine [periplasm] | several | - | - | -
Tyramine transport in via proton symport reversible, periplasmatic | H+ [periplasm] + Tyramine [periplasm] ⇌ H+ [cytoplasm] + Tyramine [cytoplasm] | several | - | - | -
L-tyrosine diffusion extracellular to periplasm | L-tyrosine [extracellular] ⇌ L-tyrosine [periplasm] | several | - | - | -
uracil diffusion extracellular to periplasm | uracil [extracellular] ⇌ uracil [periplasm] | several | - | - | -
uracil transport in via proton symport, periplasmatic | H+ [periplasm] + uracil [periplasm] → H+ [cytoplasm] + uracil [cytoplasm] | several | - | - | -
Urea diffusion extracellular to periplasm | Urea [extracellular] ⇌ Urea [periplasm] | several | - | - | -
Urea Transport via Facilitate Diffusion, periplasmatic | Urea [periplasm] ⇌ Urea [cytoplasm] | several | - | - | -
Uridine diffusion extracellular to periplasm | Uridine [extracellular] ⇌ Uridine [periplasm] | several | - | - | -
Uridine Transport in via Proton Symport Reversible, periplasmatic | H+ [periplasm] + Uridine [periplasm] ⇌ H+ [cytoplasm] + Uridine [cytoplasm] | several | - | - | -
L-valine diffusion extracellular to periplasm | L-valine [extracellular] ⇌ L-valine [periplasm] | several | - | - | -
L-valine transport via ABC system, periplasmatic | ATP [cytoplasm] + H2O [cytoplasm] + L-valine [periplasm] → ADP [cytoplasm] + H+ [cytoplasm] + phosphate [cytoplasm] + L-valine [cytoplasm] | several | - | - | -
L-valine reversible transport via proton symport, periplasmatic | H+ [periplasm] + L-valine [periplasm] ⇌ H+ [cytoplasm] + L-valine [cytoplasm] | several | - | - | -
Xanthine diffusion extracellular to periplasm | Xanthine [extracellular] ⇌ Xanthine [periplasm] | several | - | - | -
xanthine transport in via proton symport, periplasmatic | H+ [periplasm] + Xanthine [periplasm] → H+ [cytoplasm] + Xanthine [cytoplasm] | several | - | - | -
Xylooligosaccharide, xylotetraose diffusion extracellular to periplasm | Xylooligosaccharide, xylotetraose [extracellular] ⇌ Xylooligosaccharide, xylotetraose [periplasm] | several | - | - | -
Xylotetraose transport via ABC system, periplasmatic | ATP [cytoplasm] + H2O [cytoplasm] + Xylooligosaccharide, xylotetraose [periplasm] → ADP [cytoplasm] + H+ [cytoplasm] + phosphate [cytoplasm] + Xylooligosaccharide, xylotetraose [cytoplasm] | several | - | - | -
aldehydo-D-xylose diffusion extracellular to periplasm | aldehydo-D-xylose [extracellular] ⇌ aldehydo-D-xylose [periplasm] | several | - | - | -
D-xylose transport via ABC system, periplasmatic | ATP [cytoplasm] + H2O [cytoplasm] + aldehydo-D-xylose [periplasm] → ADP [cytoplasm] + H+ [cytoplasm] + phosphate [cytoplasm] + aldehydo-D-xylose [cytoplasm] | several | - | - | -
D-Xylose Reversible Transport, periplasmatic | aldehydo-D-xylose [periplasm] ⇌ aldehydo-D-xylose [cytoplasm] | several | - | - | -
Zinc diffusion extracellular to periplasm | Zinc [extracellular] ⇌ Zinc [periplasm] | several | - | - | -
zinc transport via ABC system, periplasmatic | ATP [cytoplasm] + H2O [cytoplasm] + Zinc [periplasm] → ADP [cytoplasm] + H+ [cytoplasm] + phosphate [cytoplasm] + Zinc [cytoplasm] | several | 3.6.3.5 | - | -